De Novo Triacylglycerol Biosynthesis TG(i-20:0/i-14:0/21:0) (SMP0040427, PW041331)

Organism: Homo sapiens
Category: Metabolic

Description:
A triglyceride (TG, triacylglycerol, TAG, or triacylglyceride) is an ester derived from glycerol and three fatty acids. Triglycerides are the main constituents of body fat in humans and other animals, as well as vegetable fat. They are also present in the blood to enable the bidirectional transference of adipose fat and blood glucose from the liver, and are a major component of human skin oils. (Wikipedia) De novo biosynthesis of triglycerides is also known as the phosphatidic acid pathway, and it is mainly associated with the liver and adipose tissue. All membrane-localized enzymes are coloured dark green in the image. First, dihydroxyacetone phosphate (or glycerone phosphate) from glycolysis is used by the cytosolic enzyme glycerol-3-phosphate dehydrogenase [NAD(+)] to synthesize sn-glycerol 3-phosphate. Second, the mitochondrial outer membrane enzyme glycerol-3-phosphate acyltransferase esterifies an acyl-group to the sn-1 position of sn-glycerol 3-phosphate to form 1-acyl-sn-glycerol 3-phosphate (lysophosphatidic acid or LPA). The next three steps are localized to the endoplasmic reticulum membrane. The enzyme 1-acyl-sn-glycerol-3-phosphate acyltransferase converts LPA into phosphatidic acid (1,2-diacyl-sn-glycerol 3-phosphate) by esterifying an acyl-group to the sn-2 position of the glycerol backbone. Next, magnesium-dependent phosphatidate phosphatase catalyzes the conversion of phosphatidic acid into diacylglycerol. Last, the enzyme diacylglycerol O-acyltransferase synthesizes triacylglycerol from diacylglycerol and a fatty acyl-CoA.

Reactions and transport:
1. NADH + Dihydroxyacetone phosphate + Hydrogen Ion => NAD + Glycerol 3-phosphate; catalysed by Glycerol-3-phosphate dehydrogenase [NAD(+)], cytoplasmic (GPD1)
2. Isoeicosanoyl-CoA + Glycerol 3-phosphate => Coenzyme A + LPA(i-20:0/0:0); catalysed by Glycerol-3-phosphate acyltransferase 1, mitochondrial (GPAM)
3. LPA(i-20:0/0:0) + Isotetradecanoyl-CoA => Coenzyme A + PA(i-20:0/i-14:0); catalysed by 1-acyl-sn-glycerol-3-phosphate acyltransferase alpha (AGPAT1)
4. Water + PA(i-20:0/i-14:0) => Phosphate + DG(i-20:0/i-14:0/0:0); catalysed by Phosphatidate phosphatase LPIN1 (LPIN1)
5. Heneicosanoyl-CoA + DG(i-20:0/i-14:0/0:0) => Coenzyme A + TG(i-20:0/i-14:0/21:0); catalysed by Diacylglycerol O-acyltransferase 1 (DGAT1)

Linked pathways:
Glycolysis via Dihydroxyacetone phosphate

Proteins:
Glycerol-3-phosphate acyltransferase 1, mitochondrial (GPAM, Q9HCL2); Glycerol-3-phosphate dehydrogenase [NAD(+)], cytoplasmic (GPD1, P21695); 1-acyl-sn-glycerol-3-phosphate acyltransferase alpha (AGPAT1, Q99943); Diacylglycerol O-acyltransferase 1 (DGAT1, O75907); Phosphatidate phosphatase LPIN1 (LPIN1, Q14693)

Metabolites:
Coenzyme A; DG(i-20:0/i-14:0/0:0); Dihydroxyacetone phosphate; Glycerol 3-phosphate; Heneicosanoyl-CoA; Hydrogen Ion; Isoeicosanoyl-CoA; Isotetradecanoyl-CoA; LPA(i-20:0/0:0); NAD; NADH; PA(i-20:0/i-14:0); Phosphate; TG(i-20:0/i-14:0/21:0); Water

References:
PMID 18238778, PMID 21873652, PMID 16214399, PMID 8944226, PMID 24549054, PMID 7772607, PMID 14702039, PMID 17974005